One subsystem of Lactobacillus crispatus strain VMC5 (Tjmoutinho/Lactobacillus), a genome-scale metabolic model of Lactobacillus crispatus: 8 reactions and 11 genes.
The model file names no subsystems; reactions are grouped by the subsystem or pathway that their identifiers have in BiGG, VMH, KEGG or MetaCyc, so a group may be only a fragment of its pathway.

1. UTP:D-Tagatose 6-phosphate 1-phosphotransferase, EC 2.7.1.11
   UTP + D-Tagatose 6-phosphate ⇌ UDP + H+ + D-Tagatose 1,6-biphosphate  (cytosol)
   Genes: 47770_._31_._peg_._1839 or 47770_._31_._peg_._1840 or 47770_._31_._peg_._733

2. CTP:D-Tagatose 6-phosphate 1-phosphotransferase, EC 2.7.1.11
   CTP + D-Tagatose 6-phosphate ⇌ H+ + CDP + D-Tagatose 1,6-biphosphate  (cytosol)
   Genes: 47770_._31_._peg_._1839 or 47770_._31_._peg_._1840 or 47770_._31_._peg_._733

3. ATP:D-tagatose-6-phosphate 1-phosphotransferase, EC 2.7.1.11, 2.7.1.144, 2.7.1.56
   ATP + D-Tagatose 6-phosphate ⇌ ADP + H+ + D-Tagatose 1,6-biphosphate  (cytosol)
   Genes: 47770_._31_._peg_._2313 or 47770_._31_._peg_._518 or (47770_._31_._peg_._1839 or 47770_._31_._peg_._1840 or 47770_._31_._peg_._733) or 47770_._31_._peg_._4

4. ITP:D-Tagatose 6-phosphate 1-phosphotransferase, EC 2.7.1.11
   ITP + D-Tagatose 6-phosphate ⇌ H+ + IDP + D-Tagatose 1,6-biphosphate  (cytosol)
   Genes: 47770_._31_._peg_._1839 or 47770_._31_._peg_._1840 or 47770_._31_._peg_._733

5. UDPglucose 4-epimerase, EC 5.1.3.2
   UDP-glucose ⇌ UDP-galactose  (cytosol)
   Genes: 47770_._31_._peg_._13

6. UTP:alpha-D-galactose-1-phosphate uridylyltransferase, EC 2.7.7.10
   UTP + D-Galactose 1-phosphate ⇌ PPi + UDP-galactose  (cytosol)
   Genes: 47770_._31_._peg_._1917 or 47770_._31_._peg_._3

7. sucrose glucohydrolase, EC 3.2.1.10, 3.2.1.20, 3.2.1.48
   H2O + Sucrose → D-Glucose + D-Fructose  (cytosol)
   Genes: 47770_._31_._peg_._301 or 47770_._31_._peg_._2521

8. ATP:D-galactose 1-phosphotransferase, EC 2.7.1.6
   ATP + Galactose ⇌ ADP + H+ + D-Galactose 1-phosphate  (cytosol)
   Genes: 47770_._31_._peg_._4

Subsystem: Galactose metabolism